Metabolic pathways - Brucella ceti TE28753-12 (part 1 of 6)
KEGG pathway bcee01100
Organism: Brucella ceti TE28753-12 (Prokaryotes > Bacteria > Alphaproteobacteria > Brucella)
Genes are placed on KEGG's reference pathway by orthology. The organism may not use every step.
Only part of this genome's gene assignments is listed here.
Class: Pathway map

Fatty acid biosynthesis, elongation (module M00083, complete in this genome):
1) Acetyl-[acyl-carrier protein] + Malonyl-[acyl-carrier protein] <=> Acetoacetyl-[acp]. Acetyl-[acyl-carrier protein] + Malonyl-[acyl-carrier protein] <=> Acetoacetyl-[acp] + CO2 + Acyl-carrier protein (R04355, EC 2.3.1.179, 2.3.1.41). Catalysed by 3-oxoacyl-[acyl-carrier-protein] synthase I: V568_102228; 3-oxoacyl-[acyl-carrier-protein] synthase II: V568_101259, V568_101260, V568_101683.
2) Acetoacetyl-[acp] <=> (3R)-3-Hydroxybutanoyl-[acyl-carrier protein]. (3R)-3-Hydroxybutanoyl-[acyl-carrier protein] + NADP+ <=> Acetoacetyl-[acp] + NADPH + H+ (R04533, EC 1.1.1.100). Catalysed by 3-oxoacyl-[acyl-carrier protein] reductase: V568_101685, V568_200069, fabG (V568_200313), V568_200580, V568_200977.
3) (3R)-3-Hydroxybutanoyl-[acyl-carrier protein] <=> But-2-enoyl-[acyl-carrier protein]. (3R)-3-Hydroxybutanoyl-[acyl-carrier protein] <=> But-2-enoyl-[acyl-carrier protein] + H2O (R04428, EC 4.2.1.59). Catalysed by 3-hydroxyacyl-[acyl-carrier protein] dehydratase / trans-2-decenoyl-[acyl-carrier protein] isomerase: V568_102227; 3-hydroxyacyl-[acyl-carrier-protein] dehydratase: fabZ (V568_100927).
4) But-2-enoyl-[acyl-carrier protein] <=> Butyryl-[acp]. Butyryl-[acp] + NAD+ <=> But-2-enoyl-[acyl-carrier protein] + NADH + H+ (R04429, EC 1.3.1.9). Catalysed by enoyl-[acyl-carrier protein] reductase I: V568_101724, V568_102229. Alternatively: Butyryl-[acp] + NADP+ <=> But-2-enoyl-[acyl-carrier protein] + NADPH + H+ (R04430, EC 1.3.1.10). Catalysed by enoyl-[acyl-carrier protein] reductase I: V568_101724, V568_102229.
5) Butyryl-[acp] + Malonyl-[acyl-carrier protein] <=> 3-Oxohexanoyl-[acp]. Butyryl-[acp] + Malonyl-[acyl-carrier protein] <=> 3-Oxohexanoyl-[acp] + CO2 + Acyl-carrier protein (R04952, EC 2.3.1.179, 2.3.1.41). Catalysed by 3-oxoacyl-[acyl-carrier-protein] synthase I: V568_102228; 3-oxoacyl-[acyl-carrier-protein] synthase II: V568_101259, V568_101260, V568_101683.
6) 3-Oxohexanoyl-[acp] <=> (3R)-3-Hydroxyhexanoyl-[acyl-carrier protein]. (3R)-3-Hydroxyhexanoyl-[acyl-carrier protein] + NADP+ <=> 3-Oxohexanoyl-[acp] + NADPH + H+ (R04953, EC 1.1.1.100). Catalysed by 3-oxoacyl-[acyl-carrier protein] reductase: V568_101685, V568_200069, fabG, V568_200580, V568_200977.
7) (3R)-3-Hydroxyhexanoyl-[acyl-carrier protein] <=> trans-Hex-2-enoyl-[acp]. (3R)-3-Hydroxyhexanoyl-[acyl-carrier protein] <=> trans-Hex-2-enoyl-[acp] + H2O (R04954, EC 4.2.1.59). Catalysed by 3-hydroxyacyl-[acyl-carrier protein] dehydratase / trans-2-decenoyl-[acyl-carrier protein] isomerase: V568_102227; 3-hydroxyacyl-[acyl-carrier-protein] dehydratase: fabZ.
8) trans-Hex-2-enoyl-[acp] <=> Hexanoyl-[acp]. Hexanoyl-[acp] + NAD+ <=> trans-Hex-2-enoyl-[acp] + NADH + H+ (R04955, EC 1.3.1.9). Catalysed by enoyl-[acyl-carrier protein] reductase I: V568_101724, V568_102229. Alternatively: Hexanoyl-[acp] + NADP+ <=> trans-Hex-2-enoyl-[acp] + NADPH + H+ (R04956, EC 1.3.1.10). Catalysed by enoyl-[acyl-carrier protein] reductase I: V568_101724, V568_102229.
9) Hexanoyl-[acp] + Malonyl-[acyl-carrier protein] <=> 3-Oxooctanoyl-[acp]. Hexanoyl-[acp] + Malonyl-[acyl-carrier protein] <=> 3-Oxooctanoyl-[acp] + CO2 + Acyl-carrier protein (R04957, EC 2.3.1.179, 2.3.1.41). Catalysed by 3-oxoacyl-[acyl-carrier-protein] synthase I: V568_102228; 3-oxoacyl-[acyl-carrier-protein] synthase II: V568_101259, V568_101260, V568_101683.
10) 3-Oxooctanoyl-[acp] <=> (3R)-3-Hydroxyoctanoyl-[acyl-carrier protein]. (3R)-3-Hydroxyoctanoyl-[acyl-carrier protein] + NADP+ <=> 3-Oxooctanoyl-[acp] + NADPH + H+ (R04536, EC 1.1.1.100). Catalysed by 3-oxoacyl-[acyl-carrier protein] reductase: V568_101685, V568_200069, fabG, V568_200580, V568_200977.
11) (3R)-3-Hydroxyoctanoyl-[acyl-carrier protein] <=> trans-Oct-2-enoyl-[acp]. (3R)-3-Hydroxyoctanoyl-[acyl-carrier protein] <=> trans-Oct-2-enoyl-[acp] + H2O (R04537, EC 4.2.1.59). Catalysed by 3-hydroxyacyl-[acyl-carrier protein] dehydratase / trans-2-decenoyl-[acyl-carrier protein] isomerase: V568_102227; 3-hydroxyacyl-[acyl-carrier-protein] dehydratase: fabZ.
12) trans-Oct-2-enoyl-[acp] <=> Octanoyl-[acp]. Octanoyl-[acp] + NAD+ <=> trans-Oct-2-enoyl-[acp] + NADH + H+ (R04958, EC 1.3.1.9). Catalysed by enoyl-[acyl-carrier protein] reductase I: V568_101724, V568_102229. Alternatively: Octanoyl-[acp] + NADP+ <=> trans-Oct-2-enoyl-[acp] + NADPH + H+ (R04959, EC 1.3.1.10). Catalysed by enoyl-[acyl-carrier protein] reductase I: V568_101724, V568_102229.
13) Octanoyl-[acp] + Malonyl-[acyl-carrier protein] <=> 3-Oxodecanoyl-[acp]. Octanoyl-[acp] + Malonyl-[acyl-carrier protein] <=> 3-Oxodecanoyl-[acp] + CO2 + Acyl-carrier protein (R04960, EC 2.3.1.179, 2.3.1.41). Catalysed by 3-oxoacyl-[acyl-carrier-protein] synthase I: V568_102228; 3-oxoacyl-[acyl-carrier-protein] synthase II: V568_101259, V568_101260, V568_101683.
14) 3-Oxodecanoyl-[acp] <=> (3R)-3-Hydroxydecanoyl-[acyl-carrier protein]. (3R)-3-Hydroxydecanoyl-[acyl-carrier protein] + NADP+ <=> 3-Oxodecanoyl-[acp] + NADPH (R04534, EC 1.1.1.100). Catalysed by 3-oxoacyl-[acyl-carrier protein] reductase: V568_101685, V568_200069, fabG, V568_200580, V568_200977.
15) (3R)-3-Hydroxydecanoyl-[acyl-carrier protein] <=> trans-Dec-2-enoyl-[acp]. (3R)-3-Hydroxydecanoyl-[acyl-carrier protein] <=> trans-Dec-2-enoyl-[acp] + H2O (R04535, EC 4.2.1.59). Catalysed by 3-hydroxyacyl-[acyl-carrier protein] dehydratase / trans-2-decenoyl-[acyl-carrier protein] isomerase: V568_102227; 3-hydroxyacyl-[acyl-carrier-protein] dehydratase: fabZ.
16) trans-Dec-2-enoyl-[acp] <=> Decanoyl-[acp]. Decanoyl-[acp] + NAD+ <=> trans-Dec-2-enoyl-[acp] + NADH + H+ (R04961, EC 1.3.1.9). Catalysed by enoyl-[acyl-carrier protein] reductase I: V568_101724, V568_102229. Alternatively: Decanoyl-[acp] + NADP+ <=> trans-Dec-2-enoyl-[acp] + NADPH + H+ (R04962, EC 1.3.1.10). Catalysed by enoyl-[acyl-carrier protein] reductase I: V568_101724, V568_102229.
17) Decanoyl-[acp] + Malonyl-[acyl-carrier protein] <=> 3-Oxododecanoyl-[acp]. Decanoyl-[acp] + Malonyl-[acyl-carrier protein] <=> 3-Oxododecanoyl-[acp] + CO2 + Acyl-carrier protein (R04963, EC 2.3.1.179, 2.3.1.41). Catalysed by 3-oxoacyl-[acyl-carrier-protein] synthase I: V568_102228; 3-oxoacyl-[acyl-carrier-protein] synthase II: V568_101259, V568_101260, V568_101683.
18) 3-Oxododecanoyl-[acp] <=> (3R)-3-Hydroxydodecanoyl-[acyl-carrier protein]. (3R)-3-Hydroxydodecanoyl-[acyl-carrier protein] + NADP+ <=> 3-Oxododecanoyl-[acp] + NADPH + H+ (R04964, EC 1.1.1.100). Catalysed by 3-oxoacyl-[acyl-carrier protein] reductase: V568_101685, V568_200069, fabG, V568_200580, V568_200977.
19) (3R)-3-Hydroxydodecanoyl-[acyl-carrier protein] <=> trans-Dodec-2-enoyl-[acp]. (3R)-3-Hydroxydodecanoyl-[acyl-carrier protein] <=> trans-Dodec-2-enoyl-[acp] + H2O (R04965, EC 4.2.1.59). Catalysed by 3-hydroxyacyl-[acyl-carrier protein] dehydratase / trans-2-decenoyl-[acyl-carrier protein] isomerase: V568_102227; 3-hydroxyacyl-[acyl-carrier-protein] dehydratase: fabZ.
20) trans-Dodec-2-enoyl-[acp] <=> Dodecanoyl-[acyl-carrier protein]. Dodecanoyl-[acyl-carrier protein] + NAD+ <=> trans-Dodec-2-enoyl-[acp] + NADH + H+ (R04724, EC 1.3.1.9). Catalysed by enoyl-[acyl-carrier protein] reductase I: V568_101724, V568_102229. Alternatively: Dodecanoyl-[acyl-carrier protein] + NADP+ <=> trans-Dodec-2-enoyl-[acp] + NADPH + H+ (R04725, EC 1.3.1.10). Catalysed by enoyl-[acyl-carrier protein] reductase I: V568_101724, V568_102229.
21) Dodecanoyl-[acyl-carrier protein] + Malonyl-[acyl-carrier protein] <=> 3-Oxotetradecanoyl-[acp]. Dodecanoyl-[acyl-carrier protein] + Malonyl-[acyl-carrier protein] <=> 3-Oxotetradecanoyl-[acp] + CO2 + Acyl-carrier protein (R04726, EC 2.3.1.179, 2.3.1.41). Catalysed by 3-oxoacyl-[acyl-carrier-protein] synthase I: V568_102228; 3-oxoacyl-[acyl-carrier-protein] synthase II: V568_101259, V568_101260, V568_101683.
22) 3-Oxotetradecanoyl-[acp] <=> (3R)-3-Hydroxytetradecanoyl-[acyl-carrier protein]. (3R)-3-Hydroxytetradecanoyl-[acyl-carrier protein] + NADP+ <=> 3-Oxotetradecanoyl-[acp] + NADPH + H+ (R04566, EC 1.1.1.100). Catalysed by 3-oxoacyl-[acyl-carrier protein] reductase: V568_101685, V568_200069, fabG, V568_200580, V568_200977.
23) (3R)-3-Hydroxytetradecanoyl-[acyl-carrier protein] <=> trans-Tetradec-2-enoyl-[acp]. (3R)-3-Hydroxytetradecanoyl-[acyl-carrier protein] <=> trans-Tetradec-2-enoyl-[acp] + H2O (R04568, EC 4.2.1.59). Catalysed by 3-hydroxyacyl-[acyl-carrier protein] dehydratase / trans-2-decenoyl-[acyl-carrier protein] isomerase: V568_102227; 3-hydroxyacyl-[acyl-carrier-protein] dehydratase: fabZ.
24) trans-Tetradec-2-enoyl-[acp] <=> Tetradecanoyl-[acp]. Tetradecanoyl-[acp] + NAD+ <=> trans-Tetradec-2-enoyl-[acp] + NADH + H+ (R04966, EC 1.3.1.9). Catalysed by enoyl-[acyl-carrier protein] reductase I: V568_101724, V568_102229. Alternatively: Tetradecanoyl-[acp] + NADP+ <=> trans-Tetradec-2-enoyl-[acp] + NADPH + H+ (R04967, EC 1.3.1.10). Catalysed by enoyl-[acyl-carrier protein] reductase I: V568_101724, V568_102229.
25) Tetradecanoyl-[acp] + Malonyl-[acyl-carrier protein] <=> 3-Oxohexadecanoyl-[acp]. Tetradecanoyl-[acp] + Malonyl-[acyl-carrier protein] <=> 3-Oxohexadecanoyl-[acp] + CO2 + Acyl-carrier protein (R04968, EC 2.3.1.179, 2.3.1.41). Catalysed by 3-oxoacyl-[acyl-carrier-protein] synthase I: V568_102228; 3-oxoacyl-[acyl-carrier-protein] synthase II: V568_101259, V568_101260, V568_101683.
26) 3-Oxohexadecanoyl-[acp] <=> (3R)-3-Hydroxypalmitoyl-[acyl-carrier protein]. (3R)-3-Hydroxypalmitoyl-[acyl-carrier protein] + NADP+ <=> 3-Oxohexadecanoyl-[acp] + NADPH + H+ (R04543, EC 1.1.1.100). Catalysed by 3-oxoacyl-[acyl-carrier protein] reductase: V568_101685, V568_200069, fabG, V568_200580, V568_200977.
27) (3R)-3-Hydroxypalmitoyl-[acyl-carrier protein] <=> trans-Hexadec-2-enoyl-[acp]. (3R)-3-Hydroxypalmitoyl-[acyl-carrier protein] <=> trans-Hexadec-2-enoyl-[acp] + H2O (R04544, EC 4.2.1.59). Catalysed by 3-hydroxyacyl-[acyl-carrier protein] dehydratase / trans-2-decenoyl-[acyl-carrier protein] isomerase: V568_102227; 3-hydroxyacyl-[acyl-carrier-protein] dehydratase: fabZ.
28) trans-Hexadec-2-enoyl-[acp] <=> Hexadecanoyl-[acp]. Hexadecanoyl-[acp] + NAD+ <=> trans-Hexadec-2-enoyl-[acp] + NADH + H+ (R04969, EC 1.3.1.9). Catalysed by enoyl-[acyl-carrier protein] reductase I: V568_101724, V568_102229. Alternatively: Hexadecanoyl-[acp] + NADP+ <=> trans-Hexadec-2-enoyl-[acp] + NADPH + H+ (R04970, EC 1.3.1.10). Catalysed by enoyl-[acyl-carrier protein] reductase I: V568_101724, V568_102229.

Tetrahydrofolate biosynthesis, GTP => THF (module M00126, complete in this genome):
1) GTP <=> Formamidopyrimidine nucleoside triphosphate. GTP + H2O <=> Formamidopyrimidine nucleoside triphosphate (R00428, EC 3.5.4.16). Catalysed by GTP cyclohydrolase IA: V568_101016.
2) Formamidopyrimidine nucleoside triphosphate <=> 2,5-Diaminopyrimidine nucleoside triphosphate. Formamidopyrimidine nucleoside triphosphate + H2O <=> 2,5-Diaminopyrimidine nucleoside triphosphate + Formate (R05046, EC 3.5.4.16). Catalysed by GTP cyclohydrolase IA: V568_101016.
3) 2,5-Diaminopyrimidine nucleoside triphosphate <=> 2,5-Diamino-6-(5'-triphosphoryl-3',4'-trihydroxy-2'-oxopentyl)-amino-4-oxopyrimidine (R05048, EC 3.5.4.16). Catalysed by GTP cyclohydrolase IA: V568_101016.
4) 2,5-Diamino-6-(5'-triphosphoryl-3',4'-trihydroxy-2'-oxopentyl)-amino-4-oxopyrimidine <=> 7,8-Dihydroneopterin 3'-triphosphate. 7,8-Dihydroneopterin 3'-triphosphate + H2O <=> 2,5-Diamino-6-(5'-triphosphoryl-3',4'-trihydroxy-2'-oxopentyl)-amino-4-oxopyrimidine (R04639, EC 3.5.4.16). Catalysed by GTP cyclohydrolase IA: V568_101016.
5) 7,8-Dihydroneopterin 3'-triphosphate <=> Dihydroneopterin phosphate. Reaction R04638.
6) Dihydroneopterin phosphate <=> 7,8-Dihydroneopterin. Reaction R04621.
  Alternative to steps 5-6: 7,8-Dihydroneopterin 3'-triphosphate <=> 7,8-Dihydroneopterin. 7,8-Dihydroneopterin 3'-triphosphate + 3 H2O <=> 7,8-Dihydroneopterin + 3 Orthophosphate (R04620, EC 3.1.3.1). Catalysed by alkaline phosphatase: V568_100880.
7) 7,8-Dihydroneopterin <=> 6-(Hydroxymethyl)-7,8-dihydropterin. 7,8-Dihydroneopterin <=> Glycolaldehyde + 6-(Hydroxymethyl)-7,8-dihydropterin (R03504, EC 4.1.2.25). Catalysed by 7,8-dihydroneopterin aldolase/epimerase/oxygenase: V568_101071.
8) 6-(Hydroxymethyl)-7,8-dihydropterin <=> 6-Hydroxymethyl-7,8-dihydropterin diphosphate. ATP + 6-(Hydroxymethyl)-7,8-dihydropterin <=> AMP + 6-Hydroxymethyl-7,8-dihydropterin diphosphate (R03503, EC 2.7.6.3). Catalysed by 2-amino-4-hydroxy-6-hydroxymethyldihydropteridine diphosphokinase: V568_101070.
9) From the product of step 7: 6-(Hydroxymethyl)-7,8-dihydropterin <=> Dihydropteroate. 6-(Hydroxymethyl)-7,8-dihydropterin + 4-Aminobenzoate <=> Dihydropteroate + H2O (R03066, EC 2.5.1.15). Catalysed by dihydropteroate synthase: V568_101072.
10) From the product of step 8: 6-Hydroxymethyl-7,8-dihydropterin diphosphate <=> Dihydropteroate. 6-Hydroxymethyl-7,8-dihydropterin diphosphate + 4-Aminobenzoate <=> Diphosphate + Dihydropteroate (R03067, EC 2.5.1.15). Catalysed by dihydropteroate synthase: V568_101072.
11) Dihydropteroate <=> Dihydrofolate. ATP + Dihydropteroate + L-Glutamate <=> ADP + Orthophosphate + Dihydrofolate (R02237, EC 6.3.2.12, 6.3.2.17). Catalysed by dihydrofolate synthase / folylpolyglutamate synthase: V568_102296.
12) Dihydrofolate <=> Tetrahydrofolate. Tetrahydrofolate + NAD+ <=> Dihydrofolate + NADH + H+ (R00936, EC 1.5.1.3). Catalysed by dihydrofolate reductase: V568_100671. Alternatively: Tetrahydrofolate + NADP+ <=> Dihydrofolate + NADPH + H+ (R00939, EC 1.5.1.3). Catalysed by dihydrofolate reductase: V568_100671.

Valine/isoleucine biosynthesis, pyruvate => valine / 2-oxobutanoate => isoleucine (module M00019, complete in this genome):
1) Pyruvate <=> (S)-2-Acetolactate. (S)-2-Acetolactate + CO2 <=> 2 Pyruvate (R00226, EC 2.2.1.6). Catalysed by acetolactate synthase I/II/III large subunit: V568_200390; acetolactate synthase I/III small subunit: V568_100680.
2) (S)-2-Acetolactate <=> 3-Hydroxy-3-methyl-2-oxobutanoic acid (R05071, EC 1.1.1.86). Catalysed by ketol-acid reductoisomerase: V568_100687.
3) 3-Hydroxy-3-methyl-2-oxobutanoic acid => (R)-2,3-Dihydroxy-3-methylbutanoate. (R)-2,3-Dihydroxy-3-methylbutanoate + NADP+ <=> 3-Hydroxy-3-methyl-2-oxobutanoic acid + NADPH + H+ (R04440, EC 1.1.1.86). Catalysed by ketol-acid reductoisomerase: V568_100687.
  Alternative to steps 2-3: (S)-2-Acetolactate => (R)-2,3-Dihydroxy-3-methylbutanoate. (R)-2,3-Dihydroxy-3-methylbutanoate + NADP+ <=> (S)-2-Acetolactate + NADPH + H+ (R04439, EC 1.1.1.86). Catalysed by ketol-acid reductoisomerase: V568_100687.
4) (R)-2,3-Dihydroxy-3-methylbutanoate <=> 3-Methyl-2-oxobutanoic acid. (R)-2,3-Dihydroxy-3-methylbutanoate <=> 3-Methyl-2-oxobutanoic acid + H2O (R04441, EC 4.2.1.9). Catalysed by dihydroxy-acid dehydratase: V568_102102.
5) 3-Methyl-2-oxobutanoic acid <=> L-Valine. L-Valine + 2-Oxoglutarate <=> 3-Methyl-2-oxobutanoic acid + L-Glutamate (R01214, EC 2.6.1.42). Catalysed by branched-chain amino acid aminotransferase: V568_200683.
6) New starting compound: 2-Oxobutanoate <=> (S)-2-Aceto-2-hydroxybutanoate. Pyruvate + 2-Oxobutanoate <=> (S)-2-Aceto-2-hydroxybutanoate + CO2 (R08648, EC 2.2.1.6). Catalysed by acetolactate synthase I/II/III large subunit: V568_200390; acetolactate synthase I/III small subunit: V568_100680.
7) (S)-2-Aceto-2-hydroxybutanoate <=> (R)-3-Hydroxy-3-methyl-2-oxopentanoate (R05069, EC 1.1.1.86). Catalysed by ketol-acid reductoisomerase: V568_100687.
8) (R)-3-Hydroxy-3-methyl-2-oxopentanoate => (R)-2,3-Dihydroxy-3-methylpentanoate. (R)-2,3-Dihydroxy-3-methylpentanoate + NADP+ <=> (R)-3-Hydroxy-3-methyl-2-oxopentanoate + NADPH + H+ (R05068, EC 1.1.1.86). Catalysed by ketol-acid reductoisomerase: V568_100687.
9) (R)-2,3-Dihydroxy-3-methylpentanoate <=> (S)-3-Methyl-2-oxopentanoic acid. (R)-2,3-Dihydroxy-3-methylpentanoate <=> (S)-3-Methyl-2-oxopentanoic acid + H2O (R05070, EC 4.2.1.9). Catalysed by dihydroxy-acid dehydratase: V568_102102.
10) (S)-3-Methyl-2-oxopentanoic acid <=> L-Isoleucine. L-Isoleucine + 2-Oxoglutarate <=> (S)-3-Methyl-2-oxopentanoic acid + L-Glutamate (R02199, EC 2.6.1.42). Catalysed by branched-chain amino acid aminotransferase: V568_200683.

Deoxyribonucleotide biosynthesis, ADP/GDP/CDP/UDP => dATP/dGTP/dCTP/dUTP (module M00053, complete in this genome):
1) ADP <=> dADP. dADP + Thioredoxin disulfide + H2O <=> Thioredoxin + ADP (R02017, EC 1.17.4.1). Catalysed by ribonucleoside-diphosphate reductase alpha chain: V568_201044; ribonucleoside-diphosphate reductase beta chain: nrdF (V568_201043).
2) dADP <=> dATP. ATP + dADP <=> ADP + dATP (R01137, EC 2.7.4.6). Catalysed by nucleoside-diphosphate kinase: ndk (V568_101435).
3) New starting compound: GDP <=> dGDP. dGDP + Thioredoxin disulfide + H2O <=> GDP + Thioredoxin (R02019, EC 1.17.4.1). Catalysed by ribonucleoside-diphosphate reductase alpha chain: V568_201044; ribonucleoside-diphosphate reductase beta chain: nrdF.
4) dGDP <=> dGTP. ATP + dGDP <=> ADP + dGTP (R01857, EC 2.7.4.6). Catalysed by nucleoside-diphosphate kinase: ndk.
5) New starting compound: CDP <=> dCDP. dCDP + Thioredoxin disulfide + H2O <=> Thioredoxin + CDP (R02024, EC 1.17.4.1). Catalysed by ribonucleoside-diphosphate reductase alpha chain: V568_201044; ribonucleoside-diphosphate reductase beta chain: nrdF.
6) dCDP <=> dCTP. ATP + dCDP <=> ADP + dCTP (R02326, EC 2.7.4.6). Catalysed by nucleoside-diphosphate kinase: ndk.
7) New starting compound: UDP <=> dUDP. dUDP + Thioredoxin disulfide + H2O <=> Thioredoxin + UDP (R02018, EC 1.17.4.1). Catalysed by ribonucleoside-diphosphate reductase alpha chain: V568_201044; ribonucleoside-diphosphate reductase beta chain: nrdF.
8) dUDP <=> dUTP. ATP + dUDP <=> ADP + dUTP (R02331, EC 2.7.4.6). Catalysed by nucleoside-diphosphate kinase: ndk.

PreQ1 biosynthesis, GTP => 7-Aminomethyl-7-deazaguanine (module M00988, complete in this genome):
1) GTP <=> Formamidopyrimidine nucleoside triphosphate. Reaction R00428 (V568_101016), as in step 1 of module M00126.
2) Formamidopyrimidine nucleoside triphosphate <=> 2,5-Diaminopyrimidine nucleoside triphosphate. Reaction R05046 (V568_101016), as in step 2 of module M00126.
3) 2,5-Diaminopyrimidine nucleoside triphosphate <=> 2,5-Diamino-6-(5'-triphosphoryl-3',4'-trihydroxy-2'-oxopentyl)-amino-4-oxopyrimidine. Reaction R05048 (V568_101016), as in step 3 of module M00126.
4) 2,5-Diamino-6-(5'-triphosphoryl-3',4'-trihydroxy-2'-oxopentyl)-amino-4-oxopyrimidine <=> 7,8-Dihydroneopterin 3'-triphosphate. Reaction R04639 (V568_101016), as in step 4 of module M00126.
5) 7,8-Dihydroneopterin 3'-triphosphate <=> 6-Carboxy-5,6,7,8-tetrahydropterin. 7,8-Dihydroneopterin 3'-triphosphate + H2O <=> 6-Carboxy-5,6,7,8-tetrahydropterin + Acetaldehyde + Triphosphate (R09959, EC 4.1.2.50). Catalysed by 6-pyruvoyltetrahydropterin/6-carboxytetrahydropterin synthase: V568_100099.
6) 6-Carboxy-5,6,7,8-tetrahydropterin <=> 7-Carboxy-7-carbaguanine. 6-Carboxy-5,6,7,8-tetrahydropterin <=> 7-Carboxy-7-carbaguanine + Ammonia (R10002, EC 4.3.99.3). Catalysed by 7-carboxy-7-deazaguanine synthase: V568_100098.
7) 7-Carboxy-7-carbaguanine <=> 7-Cyano-7-carbaguanine. 2 ATP + Ammonia + 7-Carboxy-7-carbaguanine <=> 2 AMP + 2 Diphosphate + 7-Cyano-7-carbaguanine (R09978, EC 6.3.4.20). Catalysed by 7-cyano-7-deazaguanine synthase: V568_100100.
8) 7-Cyano-7-carbaguanine <=> 7-Aminomethyl-7-carbaguanine. 7-Aminomethyl-7-carbaguanine + 2 NADP+ <=> 7-Cyano-7-carbaguanine + 2 NADPH + 2 H+ (R07605, EC 1.7.1.13). Catalysed by 7-cyano-7-deazaguanine reductase: V568_100895.

Shikimate pathway, phosphoenolpyruvate + erythrose-4P => chorismate (module M00022, complete in this genome):
1) Phosphoenolpyruvate + D-Erythrose 4-phosphate <=> 2-Dehydro-3-deoxy-D-arabino-heptonate 7-phosphate. Phosphoenolpyruvate + D-Erythrose 4-phosphate + H2O <=> 2-Dehydro-3-deoxy-D-arabino-heptonate 7-phosphate + Orthophosphate (R01826, EC 2.5.1.54). Catalysed by 3-deoxy-7-phosphoheptulonate synthase: V568_101088.
2) 2-Dehydro-3-deoxy-D-arabino-heptonate 7-phosphate <=> 3-Dehydroquinate. 2-Dehydro-3-deoxy-D-arabino-heptonate 7-phosphate <=> 3-Dehydroquinate + Orthophosphate (R03083, EC 4.2.3.4). Catalysed by 3-dehydroquinate synthase: V568_100045.
3) 3-Dehydroquinate <=> 3-Dehydroshikimate. 3-Dehydroquinate <=> 3-Dehydroshikimate + H2O (R03084, EC 4.2.1.10). Catalysed by 3-dehydroquinate dehydratase II: aroQ (V568_101204).
4) 3-Dehydroshikimate <=> Shikimate. Shikimate + NADP+ <=> 3-Dehydroshikimate + NADPH + H+ (R02413, EC 1.1.1.25). Catalysed by shikimate dehydrogenase: V568_102337.
5) Shikimate <=> Shikimate 3-phosphate. ATP + Shikimate <=> ADP + Shikimate 3-phosphate (R02412, EC 2.7.1.71). Catalysed by shikimate kinase: aroK (V568_100044).
6) Shikimate 3-phosphate <=> 5-O-(1-Carboxyvinyl)-3-phosphoshikimate. Phosphoenolpyruvate + Shikimate 3-phosphate <=> Orthophosphate + 5-O-(1-Carboxyvinyl)-3-phosphoshikimate (R03460, EC 2.5.1.19). Catalysed by 3-phosphoshikimate 1-carboxyvinyltransferase: V568_102186.
7) 5-O-(1-Carboxyvinyl)-3-phosphoshikimate <=> Chorismate. 5-O-(1-Carboxyvinyl)-3-phosphoshikimate <=> Chorismate + Orthophosphate (R01714, EC 4.2.3.5). Catalysed by chorismate synthase: V568_101717.

Citrate cycle, first carbon oxidation, oxaloacetate => 2-oxoglutarate (module M00010, complete in this genome):
1) Oxaloacetate + Acetyl-CoA <=> Citrate. Citrate + CoA <=> Acetyl-CoA + H2O + Oxaloacetate (R00351, EC 2.3.3.1). Catalysed by citrate synthase: gltA (V568_100931).
2) Citrate <=> Isocitrate. Citrate <=> cis-Aconitate + H2O (R01325, EC 4.2.1.3). Catalysed by aconitate hydratase A / 2-methylisocitrate dehydratase: V568_102109. Then: Isocitrate <=> cis-Aconitate + H2O (R01900, EC 4.2.1.3). Catalysed by aconitate hydratase A / 2-methylisocitrate dehydratase: V568_102109. Alternatively: Citrate <=> Isocitrate (R01324, EC 4.2.1.3). Catalysed by aconitate hydratase A / 2-methylisocitrate dehydratase: V568_102109.
3) Isocitrate <=> 2-Oxoglutarate. Isocitrate + NADP+ <=> Oxalosuccinate + NADPH + H+ (R01899, EC 1.1.1.42). Catalysed by isocitrate dehydrogenase: V568_100881. Then: Oxalosuccinate <=> 2-Oxoglutarate + CO2 (R00268, EC 1.1.1.42). Catalysed by isocitrate dehydrogenase: V568_100881. Alternatively: Isocitrate + NADP+ <=> 2-Oxoglutarate + CO2 + NADPH + H+ (R00267, EC 1.1.1.42). Catalysed by isocitrate dehydrogenase: V568_100881.

UDP-MurNAc biosynthesis, Fru-6P => UDP-MurNAc (module M00995, complete in this genome):
1) D-Fructose 6-phosphate <=> D-Glucosamine 6-phosphate. L-Glutamine + D-Fructose 6-phosphate <=> L-Glutamate + D-Glucosamine 6-phosphate (R00768, EC 2.6.1.16). Catalysed by glutamine---fructose-6-phosphate transaminase (isomerizing): V568_200428, V568_200766.
2) D-Glucosamine 6-phosphate <=> alpha-D-Glucosamine 1-phosphate. alpha-D-Glucosamine 1-phosphate <=> D-Glucosamine 6-phosphate (R02060, EC 5.4.2.10). Catalysed by phosphoglucosamine mutase: glmM (V568_100372).
3) alpha-D-Glucosamine 1-phosphate <=> N-Acetyl-alpha-D-glucosamine 1-phosphate. Acetyl-CoA + alpha-D-Glucosamine 1-phosphate <=> CoA + N-Acetyl-alpha-D-glucosamine 1-phosphate (R05332, EC 2.3.1.157). Catalysed by bifunctional UDP-N-acetylglucosamine pyrophosphorylase / glucosamine-1-phosphate N-acetyltransferase: glmU (V568_200765).
4) N-Acetyl-alpha-D-glucosamine 1-phosphate <=> UDP-N-acetyl-alpha-D-glucosamine. UTP + N-Acetyl-alpha-D-glucosamine 1-phosphate <=> Diphosphate + UDP-N-acetyl-alpha-D-glucosamine (R00416, EC 2.7.7.23). Catalysed by bifunctional UDP-N-acetylglucosamine pyrophosphorylase / glucosamine-1-phosphate N-acetyltransferase: glmU.
5) UDP-N-acetyl-alpha-D-glucosamine <=> UDP-N-acetyl-3-(1-carboxyvinyl)-D-glucosamine. Phosphoenolpyruvate + UDP-N-acetyl-alpha-D-glucosamine <=> UDP-N-acetyl-3-(1-carboxyvinyl)-D-glucosamine + Orthophosphate (R00660, EC 2.5.1.7). Catalysed by UDP-N-acetylglucosamine 1-carboxyvinyltransferase: V568_101894.
6) UDP-N-acetyl-3-(1-carboxyvinyl)-D-glucosamine <=> UDP-N-acetylmuramate. UDP-N-acetylmuramate + NAD+ <=> UDP-N-acetyl-3-(1-carboxyvinyl)-D-glucosamine + NADH + H+ (R03191, EC 1.3.1.98). Catalysed by UDP-N-acetylmuramate dehydrogenase: V568_100637. Alternatively: UDP-N-acetylmuramate + NADP+ <=> UDP-N-acetyl-3-(1-carboxyvinyl)-D-glucosamine + NADPH + H+ (R03192, EC 1.3.1.98). Catalysed by UDP-N-acetylmuramate dehydrogenase: V568_100637.

Pyrimidine degradation, uracil => beta-alanine, thymine => 3-aminoisobutanoate (module M00046, complete in this genome):
1) Uracil <=> 5,6-Dihydrouracil. 5,6-Dihydrouracil + NAD+ <=> Uracil + NADH + H+ (R00977, EC 1.3.1.1). Catalysed by dihydropyrimidine dehydrogenase (NAD+) subunit PreT: V568_101862; dihydropyrimidine dehydrogenase (NAD+) subunit PreA: V568_101863.
2) 5,6-Dihydrouracil <=> 3-Ureidopropionate. 5,6-Dihydrouracil + H2O <=> 3-Ureidopropionate (R02269, EC 3.5.2.2). Catalysed by dihydropyrimidinase: hydA (V568_101868).
3) 3-Ureidopropionate <=> beta-Alanine. 3-Ureidopropionate + H2O <=> beta-Alanine + CO2 + Ammonia (R00905, EC 3.5.1.6). Catalysed by beta-ureidopropionase / N-carbamoyl-L-amino-acid hydrolase: V568_101867.
4) New starting compound: Thymine <=> (R)-5,6-Dihydrothymine. (R)-5,6-Dihydrothymine + NAD+ <=> Thymine + NADH + H+ (R11026, EC 1.3.1.1). Catalysed by dihydropyrimidine dehydrogenase (NAD+) subunit PreT: V568_101862; dihydropyrimidine dehydrogenase (NAD+) subunit PreA: V568_101863.
5) (R)-5,6-Dihydrothymine <=> (R)-3-Ureidoisobutyrate. (R)-5,6-Dihydrothymine + H2O <=> (R)-3-Ureidoisobutyrate (R03055, EC 3.5.2.2). Catalysed by dihydropyrimidinase: hydA.
6) (R)-3-Ureidoisobutyrate <=> (R)-3-Amino-2-methylpropanoate. (R)-3-Ureidoisobutyrate + H2O <=> (R)-3-Amino-2-methylpropanoate + CO2 + Ammonia (R04666, EC 3.5.1.6). Catalysed by beta-ureidopropionase / N-carbamoyl-L-amino-acid hydrolase: V568_101867.

Pyrimidine deoxyribonucleotide biosynthesis, UDP => dTTP (module M00938, complete in this genome):
1) UDP <=> dUDP. Reaction R02018 (V568_201044, nrdF), as in step 7 of module M00053.
2) dUDP <=> dUTP. Reaction R02331 (ndk), as in step 8 of module M00053.
3) dUTP <=> dUMP. dUTP + H2O <=> dUMP + Diphosphate (R02100, EC 3.6.1.23). Catalysed by dUTP diphosphatase: dut (V568_100385).
4) dUMP <=> dTMP. dUMP + 5,10-Methylenetetrahydrofolate <=> Dihydrofolate + dTMP (R02101, EC 2.1.1.45). Catalysed by thymidylate synthase: V568_100670.
5) dTMP <=> dTDP. ATP + dTMP <=> ADP + dTDP (R02094, EC 2.7.4.9). Catalysed by dTMP kinase: V568_101109.
6) dTDP <=> dTTP. ATP + dTDP <=> ADP + dTTP (R02093, EC 2.7.4.6). Catalysed by nucleoside-diphosphate kinase: ndk.

Adenine ribonucleotide degradation, AMP => Urate (module M00958, complete in this genome):
1) AMP <=> IMP. Reaction R00181.
2) IMP <=> Inosine. IMP + H2O <=> Inosine + Orthophosphate (R01126, EC 3.1.3.5). Catalysed by 5'/3'-nucleotidase: surE (V568_101227).
3) From the substrate of step 1: AMP <=> Adenosine. AMP + H2O <=> Adenosine + Orthophosphate (R00183, EC 3.1.3.5). Catalysed by 5'/3'-nucleotidase: surE.
4) Adenosine <=> Inosine. Adenosine + H2O <=> Inosine + Ammonia (R01560, EC 3.5.4.4). Catalysed by purine-nucleoside/S-methyl-5'-thioadenosine phosphorylase / adenosine deaminase: yfiH (V568_100538).
5) Inosine <=> Hypoxanthine. Inosine + Orthophosphate <=> Hypoxanthine + alpha-D-Ribose 1-phosphate (R01863, EC 2.4.2.1). Catalysed by purine-nucleoside/S-methyl-5'-thioadenosine phosphorylase / adenosine deaminase: yfiH.
6) Hypoxanthine <=> Xanthine. Hypoxanthine + NAD+ + H2O <=> Xanthine + NADH + H+ (R01768, EC 1.17.1.4). Catalysed by xanthine dehydrogenase small subunit: V568_101790; xanthine dehydrogenase large subunit: xdhB (V568_101789).
7) Xanthine <=> Urate. Xanthine + NAD+ + H2O <=> Urate + NADH + H+ (R02103, EC 1.17.1.4). Catalysed by xanthine dehydrogenase small subunit: V568_101790; xanthine dehydrogenase large subunit: xdhB.

Guanine ribonucleotide biosynthesis, IMP => GDP,GTP (module M00050, complete in this genome):
1) IMP <=> Xanthosine 5'-phosphate. IMP + NAD+ + H2O <=> Xanthosine 5'-phosphate + NADH + H+ (R01130, EC 1.1.1.205). Catalysed by IMP dehydrogenase: V568_201008.
2) Xanthosine 5'-phosphate <=> GMP. ATP + Xanthosine 5'-phosphate + Ammonia <=> AMP + Diphosphate + GMP (R01230, EC 6.3.5.2). Catalysed by GMP synthase (glutamine-hydrolysing): V568_200997. Alternatively: ATP + Xanthosine 5'-phosphate + L-Glutamine + H2O <=> AMP + Diphosphate + GMP + L-Glutamate (R01231, EC 6.3.5.2). Catalysed by GMP synthase (glutamine-hydrolysing): V568_200997.
3) GMP <=> GDP. ATP + GMP <=> ADP + GDP (R00332, EC 2.7.4.8). Catalysed by guanylate kinase: V568_101679.
4) GDP <=> GTP. ATP + GDP <=> ADP + GTP (R00330, EC 2.7.4.6). Catalysed by nucleoside-diphosphate kinase: ndk.

Pentose phosphate pathway, oxidative phase, glucose-6P => ribulose-5P (module M00006, complete in this genome):
1) beta-D-Glucose 6-phosphate <=> D-Glucono-1,5-lactone 6-phosphate. beta-D-Glucose 6-phosphate + NADP+ <=> D-Glucono-1,5-lactone 6-phosphate + NADPH + H+ (R02736, EC 1.1.1.363, 1.1.1.49). Catalysed by glucose-6-phosphate 1-dehydrogenase: V568_200579. Alternatively: beta-D-Glucose 6-phosphate + NAD+ <=> D-Glucono-1,5-lactone 6-phosphate + NADH + H+ (R10907, EC 1.1.1.363). Catalysed by glucose-6-phosphate 1-dehydrogenase: V568_200579.
2) D-Glucono-1,5-lactone 6-phosphate <=> 6-Phospho-D-gluconate. D-Glucono-1,5-lactone 6-phosphate + H2O <=> 6-Phospho-D-gluconate (R02035, EC 3.1.1.31). Catalysed by 6-phosphogluconolactonase: V568_200578.
3) 6-Phospho-D-gluconate <=> D-Ribulose 5-phosphate. 6-Phospho-D-gluconate + NADP+ <=> D-Ribulose 5-phosphate + CO2 + NADPH + H+ (R01528, EC 1.1.1.44). Catalysed by 6-phosphogluconate dehydrogenase: V568_201262. Alternatively: 6-Phospho-D-gluconate + NAD+ <=> D-Ribulose 5-phosphate + CO2 + NADH + H+ (R10221, EC 1.1.1.343). Catalysed by 6-phosphogluconate dehydrogenase: V568_201262.

Coenzyme A biosynthesis, pantothenate => CoA (module M00120, complete in this genome):
1) Pantothenate <=> D-4'-Phosphopantothenate. ATP + Pantothenate <=> ADP + D-4'-Phosphopantothenate (R03018, EC 2.7.1.33). Catalysed by type I pantothenate kinase: V568_102316.
2) D-4'-Phosphopantothenate <=> (R)-4'-Phosphopantothenoyl-L-cysteine. CTP + D-4'-Phosphopantothenate + L-Cysteine <=> CMP + Diphosphate + (R)-4'-Phosphopantothenoyl-L-cysteine (R04231, EC 6.3.2.5). Catalysed by phosphopantothenoylcysteine decarboxylase / phosphopantothenate---cysteine ligase: V568_200259.
3) (R)-4'-Phosphopantothenoyl-L-cysteine <=> Pantetheine 4'-phosphate. (R)-4'-Phosphopantothenoyl-L-cysteine <=> Pantetheine 4'-phosphate + CO2 (R03269, EC 4.1.1.36). Catalysed by phosphopantothenoylcysteine decarboxylase / phosphopantothenate---cysteine ligase: V568_200259.
4) Pantetheine 4'-phosphate <=> Dephospho-CoA. ATP + Pantetheine 4'-phosphate <=> Diphosphate + Dephospho-CoA (R03035, EC 2.7.7.3). Catalysed by pantetheine-phosphate adenylyltransferase: V568_100990.
5) Dephospho-CoA <=> CoA. ATP + Dephospho-CoA <=> ADP + CoA (R00130, EC 2.7.1.24). Catalysed by dephospho-CoA kinase: V568_102336.

Biotin biosynthesis, pimeloyl-ACP/CoA => biotin (module M00123, complete in this genome):
1) Pimeloyl-[acyl-carrier protein] <=> 8-Amino-7-oxononanoate. Pimeloyl-[acyl-carrier protein] + L-Alanine <=> 8-Amino-7-oxononanoate + Acyl-carrier protein + CO2 (R10124, EC 2.3.1.47). Catalysed by 8-amino-7-oxononanoate synthase: V568_200868.
2) New starting compound: Pimeloyl-CoA <=> 8-Amino-7-oxononanoate. Pimeloyl-CoA + L-Alanine <=> 8-Amino-7-oxononanoate + CoA + CO2 (R03210, EC 2.3.1.47). Catalysed by 8-amino-7-oxononanoate synthase: V568_200868.
3) 8-Amino-7-oxononanoate <=> 7,8-Diaminononanoate. S-Adenosyl-L-methionine + 8-Amino-7-oxononanoate <=> S-Adenosyl-4-methylthio-2-oxobutanoate + 7,8-Diaminononanoate (R03231, EC 2.6.1.62). Catalysed by adenosylmethionine---8-amino-7-oxononanoate aminotransferase: V568_200870.
4) 7,8-Diaminononanoate <=> Dethiobiotin. ATP + 7,8-Diaminononanoate + CO2 <=> ADP + Orthophosphate + Dethiobiotin (R03182, EC 6.3.3.3). Catalysed by dethiobiotin synthetase: V568_200869.
5) Dethiobiotin <=> Biotin. Dethiobiotin + Sulfur donor + 2 S-Adenosyl-L-methionine + 2 e- + 2 H+ <=> Biotin + 2 L-Methionine + 2 5'-Deoxyadenosine (R01078, EC 2.8.1.6). Catalysed by biotin synthase: V568_200867.

GDP-D-Rha4N biosynthesis, Fru-6P => GDP-D-Rha4N (module M01006, complete in this genome):
1) D-Fructose 6-phosphate <=> D-Mannose 6-phosphate. D-Mannose 6-phosphate <=> D-Fructose 6-phosphate (R00772, EC 5.3.1.8). Catalysed by mannose-1-phosphate guanylyltransferase / mannose-6-phosphate isomerase: V568_201014.
2) D-Mannose 6-phosphate <=> D-Mannose 1-phosphate (R01818, EC 5.4.2.8). Catalysed by phosphomannomutase: V568_201013.
3) D-Mannose 1-phosphate <=> GDP-mannose. GTP + D-Mannose 1-phosphate <=> Diphosphate + GDP-mannose (R00885, EC 2.7.7.13). Catalysed by mannose-1-phosphate guanylyltransferase: V568_101596; mannose-1-phosphate guanylyltransferase / mannose-6-phosphate isomerase: V568_201014.
4) GDP-mannose <=> GDP-4-dehydro-6-deoxy-D-mannose. GDP-mannose <=> GDP-4-dehydro-6-deoxy-D-mannose + H2O (R00888, EC 4.2.1.47). Catalysed by GDPmannose 4,6-dehydratase: V568_101611, gmd (V568_200949).
5) GDP-4-dehydro-6-deoxy-D-mannose <=> GDP-4-amino-4,6-dideoxy-alpha-D-mannose. GDP-4-amino-4,6-dideoxy-alpha-D-mannose + 2-Oxoglutarate <=> GDP-4-dehydro-6-deoxy-D-mannose + L-Glutamate (R10460, EC 2.6.1.102). Catalysed by perosamine synthetase: V568_101612.

GABA (gamma-Aminobutyrate) shunt (module M00027, complete in this genome):
1) L-Glutamate <=> 4-Aminobutanoate. L-Glutamate <=> 4-Aminobutanoate + CO2 (R00261, EC 4.1.1.15). Catalysed by glutamate decarboxylase: gadB (V568_201023).
2) 4-Aminobutanoate <=> Succinate semialdehyde. 4-Aminobutanoate + Pyruvate <=> Succinate semialdehyde + L-Alanine (R10178, EC 2.6.1.96). Catalysed by 4-aminobutyrate---pyruvate transaminase: V568_102003.
